Path2Models BMID000000140655: Polyketide sugar unit biosynthesis
Organism: Synechococcus sp. (strain CC9311)
1 reaction and 4 genes.
The model assigns no subsystems; reactions are grouped by the KEGG pathway of their KEGG reaction, so a group may be only a fragment of its pathway. Arrows are two-way because the pipeline did not curate directions.

1. dTDPglucose 4,6-hydro-lyase (MNXR5009_i), EC 4.2.1.46
   H2O + dTDP-4-dehydro-6-deoxy-alpha-D-glucose <-> dTDP-alpha-D-glucose  (intracellular)
   Genes: sync_0159 or sync_1724 or MetaCyc_GIVP_159_MONOMER or MetaCyc_GIVP_1724_MONOMER